One subsystem of Gut microbiome atlas model msp_1164, a genome-scale metabolic model of [Faecalibacterium] sp. CAG:1138 (metagenomic species pangenome msp_1164): 10 reactions.
The model file names no subsystems; reactions are grouped by the subsystem or pathway that their identifiers have in BiGG, VMH, KEGG or MetaCyc, so a group may be only a fragment of its pathway.

1. L-Glutamate:NADP+ oxidoreductase (deaminating), EC 1.4.1.3, 1.4.1.4
   NADPH + NH3 + 2-Oxoglutarate + H+ -> H2O + NADP + L-Glutamate  (cytosol)

2. L-Glutamate:ammonia ligase (ADP-forming), EC 6.3.1.2
   ATP + NH3 + L-Glutamate -> ADP + Phosphate + L-Glutamine + H+  (cytosol)

3. L-Glutamate:NADP+ oxidoreductase (transaminating), EC 1.4.1.13
   NADPH + 2-Oxoglutarate + L-Glutamine + H+ -> NADP + 2 L-Glutamate  (cytosol)

4. L-Glutamate 1-carboxy-lyase, EC 4.1.1.15, 4.1.1.19
   L-Glutamate + H+ -> CO2 + GABA  (cytosol)

5. 4-Aminobutanoate:2-oxoglutarate aminotransferase, EC 2.6.1.19
   2-Oxoglutarate + GABA <-> L-Glutamate + 4-Oxobutanoate  (cytosol)

6. L-Glutamine amidohydrolase, EC 3.5.1.2, 3.5.1.38, 6.3.5.5
   H2O + L-Glutamine -> NH3 + L-Glutamate  (cytosol)

7. L-Glutamine:D-fructose-6-phosphate aminotransferase (hexose, EC 2.6.1.16
   L-Glutamine + D-fructose-6-phosphate -> L-Glutamate + D-Glucosamine phosphate  (cytosol)

8. L-Asparagine amidohydrolase, EC 3.5.1.1, 3.5.1.38
   H2O + L-Asparagine -> NH3 + L-Aspartate  (cytosol)

9. L-Aspartic acid:oxygen oxidoreductase (deaminating), EC 1.4.3.2, 1.4.3.16
   H2O + O2 + L-Aspartate -> NH3 + H2O2 + Oxaloacetate  (cytosol)

10. L-Aspartate ammonia-lyase, EC 3.5.1.38, 4.3.1.1
   L-Aspartate -> NH3 + Fumarate  (cytosol)

Subsystem: Alanine, aspartate and glutamate metabolism